Sulfur metabolism in Leminorella grimontii ATCC 33999 = DSM 5078
Subsystem of 1005999.13 (emmamglass/ProbioticsAndWomensHealth), a genome-scale metabolic model of Leminorella grimontii ATCC 33999 = DSM 5078. It holds 9 reactions and 29 genes.
The model file names no subsystems; reactions are grouped by the subsystem or pathway that their identifiers have in BiGG, VMH, KEGG or MetaCyc, so a group may be only a fragment of its pathway.
Identifiers like lri:NCTC12151_03034 are KEGG genes, often of other species, which seem to stand in for this genome's matching genes.

1. dimethyl sulfide:menaquinone oxidoreductase (rxn16343_c), EC 1.8.5.3
   Methyl sulfide + H2O + mql7 <=> DMSO + Menaquinol  (cytosol)
   Genes: lri:NCTC12151_03034 or lri:NCTC12151_02828 or lri:NCTC12151_02827 or lri:NCTC12151_03035 or cua:CU7111_0811 or lri:NCTC12151_02829 or lri:NCTC12151_03036 or esa:ESA_01919 or rah:Rahaq_1457 or baci:B1NLA3E_19170 or lri:NCTC12151_03708 or lri:NCTC12151_01401 or vaf:D1115_21315 or lri:NCTC12151_03709 or lri:NCTC12151_03710 or lri:NCTC12151_01400 or lpil:LIP_0379 or lri:NCTC12151_01399 or sfg:AV650_13215

2. Phosphoadenylyl-Sulfate Reductase (Thioredoxin) (rxn33736_c), EC 1.8.4.8
   3-phosphoadenylylsulfate + trdrd <=> trdox + Adenosine 3-5-bisphosphate + H+ + Sulfite  (cytosol)
   Genes: metc:MTCT_0429 or lri:NCTC12151_01215

3. thiosulfate:cyanide sulfurtranserase (rxn01416_c), EC 2.8.1.1
   HCN + H2S2O3 <=> Thiocyanate + H+ + Sulfite  (cytosol)
   Genes: psel:GM415_06310 or lri:NCTC12151_00227 or ppis:B1L02_02475

4. Sulfite oxidase (rxn32966_c), EC 1.8.3.1
   H2O + O2 + Sulfite => H2O2 + Sulfate + H+  (cytosol)
   Genes: pter:C2L65_44215

5. alkanesulfonate, reduced-FMN:oxygen oxidoreductase (rxn07204_c), EC 1.14.14.5
   Alkanesulfonate + O2 + FMNH2 <=> H2O + FMN + Sulfite + RCHO  (cytosol)
   Genes: pam:PANA_1376

6. thiosulfate:6-decylubiquinone oxidoreductase (rxn04961_c), EC 1.8.5.2
   Decylubiquinone + 2 H2S2O3 <=> Decylubiquinol + Tetrathionate  (cytosol)
   Genes: clg:Calag_1231

7. 3'-Phospho-5'-Adenylyl Sulfate 3'-Phosphohydrolase (rxn33222_c), EC 3.1.3.7
   H2O + 3-phosphoadenylylsulfate => Phosphate + APS  (cytosol)
   Genes: lri:NCTC12151_03085

8. L-Homocysteine Hydrogen-Sulfide-Lyase (Deaminating; 2-Oxobutanoate-Forming) (rxn00949_c), EC 4.4.1.2
   H2O + Homocysteine => NH3 + H+ + 2-Oxobutyrate + H2S  (cytosol)

9. hydrogen-sulfide:flavocytochrome c oxidoreductase (rxn16341_c), EC 1.8.2.3
   2 Cytochrome c3+ + H2S <=> S + H+ + 2 Cytochrome c2+  (cytosol)
   Genes: dug:HH213_09570